# Cardiolipin Biosynthesis CL(16:0/16:0/18:2(9Z,12Z)/16:1(9Z)) (SMP0092476, PW093497)

Organism: Rattus norvegicus
Category: Metabolic

## Summary
Cardiolipin (CL) is an important component of the inner mitochondrial membrane where it constitutes about 20% of the total lipid composition. It is essential for the optimal function of numerous enzymes that are involved in mitochondrial energy metabolism (Wikipedia). Cardiolipin biosynthesis occurs mainly in the mitochondria, but there also exists an alternative synthesis route for CDP-diacylglycerol that takes place in the endoplasmic reticulum. This second route may supplement this pathway. All membrane-localized enzymes are coloured dark green in the image. First, dihydroxyacetone phosphate (or glycerone phosphate) from glycolysis is used by the cytosolic enzyme glycerol-3-phosphate dehydrogenase [NAD(+)] to synthesize sn-glycerol 3-phosphate. Second, the mitochondrial outer membrane enzyme glycerol-3-phosphate acyltransferase esterifies an acyl-group to the sn-1 position of sn-glycerol 3-phosphate to form 1-acyl-sn-glycerol 3-phosphate (lysophosphatidic acid or LPA). Third, the enzyme 1-acyl-sn-glycerol-3-phosphate acyltransferase converts LPA into phosphatidic acid (PA or 1,2-diacyl-sn-glycerol 3-phosphate) by esterifying an acyl-group to the sn-2 position of the glycerol backbone. PA is then transferred to the inner mitochondrial membrane to continue cardiolipin synthesis. Fourth, magnesium-dependent phosphatidate cytidylyltransferase catalyzes the conversion of PA into CDP-diacylglycerol. Fifth, CDP-diacylglycerol--glycerol-3-phosphate 3-phosphatidyltransferase synthesizes phosphatidylglycerophosphate (PGP). Sixth, phosphatidylglycerophosphatase and protein-tyrosine phosphatase dephosphorylates PGP to form phosphatidylglycerol (PG). Last, cardiolipin synthase catalyzes the synthesis of cardiolipin by transferring a phosphatidyl group from a second CDP-diacylglycerol to PG. It requires a divalent metal cation cofactor.

## Proteins
Phosphatidate cytidylyltransferase (Cds2, G3V8W2); Phosphatidylglycerophosphatase and protein-tyrosine phosphatase 1 (Ptpmt1, G3V7B6); CDP-diacylglycerol--glycerol-3-phosphate 3-phosphatidyltransferase (Pgs1, D4A5W8); Cardiolipin synthase (CMP-forming) (Crls1, Q5U2V5); Glycerol-3-phosphate dehydrogenase [NAD(+)] (Gpd1l, D3ZAP9); Glycerol-3-phosphate acyltransferase 2, mitochondrial (Gpat2, D3ZI76); 1-acylglycerol-3-phosphate O-acyltransferase 1

## Metabolites
CDP-DG(16:0/16:0); CDP-DG(18:2(9Z,12Z)/16:1(9Z)); CL(16:0/16:0/18:2(9Z,12Z)/16:1(9Z)); Coenzyme A; Cytidine monophosphate; Cytidine triphosphate; Dihydroxyacetone phosphate; Glycerol 3-phosphate; Hydrogen Ion; LPA(16:0/0:0); NAD; NADH; PA(16:0/16:0); PG(16:0/16:0); PGP(16:0/16:0); Palmityl-CoA; Phosphate; Pyrophosphate; Water

## Reactions
1. NADH + Dihydroxyacetone phosphate + Hydrogen Ion => NAD + Glycerol 3-phosphate; enzyme: Glycerol-3-phosphate dehydrogenase [NAD(+)], cytoplasmic (Gpd1l)
2. Palmityl-CoA + Glycerol 3-phosphate => Coenzyme A + LPA(16:0/0:0); enzyme: Glycerol-3-phosphate acyltransferase 2, mitochondrial (Gpat2)
3. Palmityl-CoA + LPA(16:0/0:0) => Coenzyme A + PA(16:0/16:0); enzyme: 1-acylglycerol-3-phosphate O-acyltransferase 1
4. Transport: PA(16:0/16:0) [Mitochondrial Outer Membrane] => PA(16:0/16:0) [Mitochondrial Inner Membrane]
5. Cytidine triphosphate + PA(16:0/16:0) => Pyrophosphate + CDP-DG(16:0/16:0); enzyme: Phosphatidate cytidylyltransferase (Cds2); EC 2.7.7.41
6. Glycerol 3-phosphate + CDP-DG(16:0/16:0) => Cytidine monophosphate + PGP(16:0/16:0); enzyme: CDP-diacylglycerol--glycerol-3-phosphate 3-phosphatidyltransferase (Pgs1); EC 2.7.8.5
7. Water + PGP(16:0/16:0) => PG(16:0/16:0) + Phosphate; enzyme: Phosphatidylglycerophosphatase and protein-tyrosine phosphatase 1 (Ptpmt1)
8. PG(16:0/16:0) + CDP-DG(18:2(9Z,12Z)/16:1(9Z)) => Cytidine monophosphate + CL(16:0/16:0/18:2(9Z,12Z)/16:1(9Z)); enzyme: Cardiolipin synthase (CMP-forming) (Crls1)

## Linked pathways
Glycolysis via Dihydroxyacetone phosphate